One subsystem of SRR22360832_bin.9 (ParkinsonLab/Chicken_microbiome), a genome-scale metabolic model of an organism or community that the file does not name: 9 reactions and 2 genes.
The model file names no subsystems; reactions are grouped by the subsystem or pathway that their identifiers have in BiGG, VMH, KEGG or MetaCyc, so a group may be only a fragment of its pathway.

1. thymidine:phosphate deoxy-alpha-D-ribosyltransferase, EC 2.4.2.2, 2.4.2.4
   Phosphate + Thymidine ⇌ Thymine + deoxyribose-1-phosphate  (cytosol)
   Genes: k141_233268_3814_4995
   KEGG R01570; MetaNetX MNXR104887

2. Deoxyguanosine:orthophosphate ribosyltransferase, EC 2.4.2.2, 2.4.2.4
   Phosphate + Deoxyguanosine ⇌ Guanine + deoxyribose-1-phosphate  (cytosol)
   Genes: k141_229687_11223_11918 or k141_233268_3814_4995
   KEGG R01969; MetaNetX MNXR103346

3. deoxyuridine:orthophosphate 2-deoxy-D-ribosyltransferase, EC 2.4.2.2, 2.4.2.4
   Phosphate + Deoxyuridine ⇌ deoxyribose-1-phosphate + Uracil  (cytosol)
   Genes: k141_229687_11223_11918 or k141_233268_3814_4995
   KEGG R02484; MetaNetX MNXR97818

4. Uridine:phosphate alpha-D-ribosyltransferase, EC 2.4.2.2, 2.4.2.3
   Phosphate + Uridine ⇌ Ribose 1-phosphate + Uracil  (cytosol)
   Genes: k141_233268_3814_4995
   KEGG R01876; MetaNetX MNXR103377

5. Cytidine:orthophosphate alpha-D-ribosyltransferase, EC 2.4.2.3, 2.4.2.2
   Phosphate + Cytidine ⇌ Ribose 1-phosphate + Cytosine  (cytosol)
   Genes: k141_233268_3814_4995
   KEGG R02296; MetaNetX MNXR103376

6. Deoxyinosine:orthophosphate ribosyltransferase, EC 2.4.2.2, 2.4.2.4
   Phosphate + Deoxyinosine ⇌ HYXN + deoxyribose-1-phosphate  (cytosol)
   Genes: k141_229687_11223_11918 or k141_233268_3814_4995
   KEGG R02748; MetaNetX MNXR103348

7. 5-fluorodeoxyuridine:phosphate deoxy-alpha-D-ribosyltransferase, EC 2.4.2.2, 2.4.2.4
   deoxyribose-1-phosphate + 5-FU ⇌ Phosphate + Floxuridine  (cytosol)
   Genes: k141_233268_3814_4995
   KEGG R08230; MetaNetX MNXR111791

8. Pyrimidine-nucleoside:orthophosphate alpha-D-ribosyltransferase, EC 2.4.2.3, 2.4.2.2
   Phosphate + N-D-Ribosylpyrimidine → H+ + Ribose 1-phosphate + Pyrimidine  (cytosol)
   Genes: k141_233268_3814_4995
   KEGG R02298; MetaNetX MNXR107431

9. 5'-deoxy-5-fluorouridine:phosphate deoxy-alpha-D-ribosyltransferase, EC 2.4.2.2, 2.4.2.4
   Phosphate + Doxifluridine ⇌ 5-FU + 5-Deoxyribose-1-phosphate  (cytosol)
   Genes: k141_233268_3814_4995
   KEGG R08222; MetaNetX MNXR111786

Subsystem: pyrimidine deoxyribonucleosides degradation